A KEGG organism pathway
Organism: Corynebacterium diphtheriae HC02 (Prokaryotes > Bacteria > Actinomycetota > Corynebacterium)
Genes are placed on KEGG's reference pathway by orthology. The organism may not use every step.

[Reactions]
- UDP-glucose <=> UDP-glucuronate. UDP-glucose + H2O + 2 NAD+ <=> UDP-glucuronate + 2 NADH + 2 H+ (R00286, EC 1.1.1.22). Catalysed by UDPglucose 6-dehydrogenase: CDHC02_2036.
- D-Xylulose <=> D-Xylulose 5-phosphate. ATP + D-Xylulose <=> ADP + D-Xylulose 5-phosphate (R01639, EC 2.7.1.17). Catalysed by xylulokinase: CDHC02_1616.
- D-Glucose 1-phosphate => UDP-glucose. UTP + D-Glucose 1-phosphate <=> Diphosphate + UDP-glucose (R00289, EC 2.7.7.9). Catalysed by UTP--glucose-1-phosphate uridylyltransferase: galU (CDHC02_0775).
- D-Ribulose 5-phosphate <=> D-Xylulose 5-phosphate (R01529, EC 5.1.3.1). Catalysed by ribulose-phosphate 3-epimerase: rpe (CDHC02_1226).

[Compounds on the reference map, across all species]
Pyruvate; 2-Oxoglutarate; UDP-glucose; D-Glucose 1-phosphate; Glycerone phosphate; Glycerol; UDP-glucuronate; D-Xylose; D-Glucuronate; D-Ribulose 5-phosphate; 2-Dehydro-3-deoxy-D-gluconate; D-Arabinose; D-Xylulose 5-phosphate; L-Arabinose; Glycolaldehyde; D-Ribulose; D-Xylulose; L-Xylulose; D-Galacturonate; Xylitol; 2,5-Dioxopentanoate; Pectate; Ribitol; D-Lyxose; D-Xylonate; L-Ribulose; D-Mannonate; L-Arabitol; D-Tagaturonate; 3-Dehydro-L-gulonate; Pectin; CDP-ribitol; L-Gulonate; D-Altronate; D-Fructuronate; D-Ribitol 5-phosphate; L-Ribulose 5-phosphate; L-Lyxose; D-Arabitol; D-Xylonolactone; Digalacturonate; L-Glyceraldehyde; D-Xylono-1,4-lactone; beta-D-Glucuronoside; L-Xylulose 5-phosphate; 2-Dehydro-3-deoxy-D-xylonate; 5-Dehydro-4-deoxy-D-glucuronate; (4S)-4,6-Dihydroxy-2,5-dioxohexanoate; (4R,5S)-4,5,6-Trihydroxy-2,3-dioxohexanoate; D-Glucuronate 1-phosphate; L-Xylonate; L-Lyxonate; 4-(4-Deoxy-alpha-D-gluc-4-enuronosyl)-D-galacturonate; L-Xylulose 1-phosphate; 3-Dehydro-L-gulonate 6-phosphate; L-Galactonate; 2-Dehydro-3-deoxy-L-galactonate; D-Ribulose 1-phosphate; 4-Deoxy-L-threo-hex-4-enopyranuronate

The pathway described above: Pentose and glucuronate interconversions - Corynebacterium diphtheriae HC02
KEGG pathway cde00040
Class: Metabolism > Carbohydrate metabolism

[Related pathways]
- Glycolysis / Gluconeogenesis; Citrate cycle (TCA cycle); Pentose phosphate pathway; Galactose metabolism; Ascorbate and aldarate metabolism; Amino sugar and nucleotide sugar metabolism; Glycerolipid metabolism; Inositol phosphate metabolism; Riboflavin metabolism
